Pentose phosphate pathway in an organism or community that the file does not name
Subsystem of 536231.5.PATRIC.KEGGprot.bhi (csbl/cdifficile_diet_interactions), a genome-scale metabolic model of an organism or community that the file does not name. It holds 16 reactions and 27 genes.
The model file names no subsystems; reactions are grouped by the subsystem or pathway that their identifiers have in BiGG, VMH, KEGG or MetaCyc, so a group may be only a fragment of its pathway.
Gene identifiers with a prefix, such as acac:EYQ97_09265, appear to be sequence matches in KEGG and can belong to other species.

1. Ribokinase, EC 2.7.1.15
   D-Ribose + ATP <=> ribose-5-phosphate + ADP + H+  (cytosol)
   Genes: acac:EYQ97_09265 or phei:NCTC12003_01174 or mbj:KQ51_01759

2. 5-phosphoribose pyrophosphorylase, EC 2.7.6.1
   ATP + ribose-5-phosphate <=> AMP + H+ + PRPP  (cytosol)
   Genes: rix:RO1_36680

3. 5-phosphoribose isomerase, EC 5.3.1.6
   ribose-5-phosphate <=> D-Ribulose5-phosphate  (cytosol)
   Genes: pcay:FRD00_24375 or sde:Sde_0612 or rix:RO1_39560 or arf:AR1Y2_0323

4. Erythrose-4-Phosphate Epimerase, EC 5.1.3.1
   D-Ribulose5-phosphate <=> D-Xylulose5-phosphate  (cytosol)
   Genes: rim:ROI_28050

5. Transketolase, EC 2.2.1.1
   D-Xylulose5-phosphate + alpha-D-Ribose 5-phosphate <=> Glyceraldehyde3-phosphate + Sedoheptulose7-phosphate  (cytosol)
   Genes: rix:RO1_01550 or rim:ROI_39040 or rim:ROI_41380 or rix:RO1_27580

6. Transaldolase, EC 2.2.1.2
   Glyceraldehyde3-phosphate + Sedoheptulose7-phosphate <=> D-Erythrose4-phosphate + D-fructose-6-phosphate  (cytosol)
   Genes: rim:ROI_39020

7. D-Fructose 6-phosphate:D-glyceraldehyde-3-phosphate glycolaldehyde transferase, EC 2.2.1.1
   D-Xylulose5-phosphate + D-Erythrose4-phosphate <=> Glyceraldehyde3-phosphate + 6-O-phosphonato-beta-D-fructofuranose  (cytosol)
   Genes: rix:RO1_01550 or rim:ROI_39040 or rim:ROI_41380 or rix:RO1_27580

8. 2-Dehydro-3-Deoxy-D-Gluconate-6-Phosphate D-Glyceraldehyde-3-Phosphate-Lyase, EC 4.1.2.-, 4.1.2.14
   2-Keto-3-deoxy-6-phosphogluconate <=> Pyruvate + Glyceraldehyde3-phosphate  (cytosol)
   Genes: rix:RO1_17310

9. D-Xylulose 5-Phosphate D-Glyceraldehyde-3-Phosphate-Lyase (Adding Phosphate; Acetyl-Phosphate-Forming), EC 4.1.2.22, 4.1.2.9
   Phosphate + D-Xylulose5-phosphate => H2O + Glyceraldehyde3-phosphate + Acetylphosphate  (cytosol)
   Genes: rix:RO1_37910

10. Phosphogluconate Dehydrogenase (Decarboxylating), EC 1.1.1.351, 1.1.1.44
   6-Phospho-D-gluconate + NADP <=> NADPH + CO2 + D-Ribulose5-phosphate  (cytosol)
   Genes: mkr:MKOR_00050 or snu:SPNA45_01674

11. ATP:2-dehydro-3-deoxy-D-gluconate 6-phosphotransferase, EC 2.7.1.45
   2-keto-3-deoxygluconate + ATP <=> 2-Dehydro-3-deoxy-D-galactonate 6-phosphate + ADP + H+  (cytosol)
   Genes: rim:ROI_08940 or rix:RO1_21650

12. Phosphoglucomutase, EC 5.4.2.2, 5.4.2.7
   Ribose 1-phosphate <=> alpha-D-Ribose 5-phosphate  (cytosol)
   Genes: salx:SALLE_v1c03860 or rim:ROI_36270 or rim:ROI_25430 or rix:RO1_37000

13. ATP:(R)-glycerate 2-phosphotransferase, EC 2.7.1.-, 2.7.1.165, 2.7.1.31
   ATP + Glycerate <=> 2-Phospho-D-glycerate + ADP + H+  (cytosol)
   Genes: rix:RO1_05860

14. 2-Deoxy-D-ribose 1-phosphate 1,5-phosphomutase, EC 5.4.2.7
   deoxyribose-1-phosphate <=> deoxyribose-5-phosphate  (cytosol)
   Genes: rim:ROI_25430

15. Deoxyribokinase, EC 2.7.1.15
   deoxyribose-5-phosphate + ADP + H+ <=> Thyminose + ATP  (cytosol)
   Genes: acac:EYQ97_09265 or phei:NCTC12003_01174 or mbj:KQ51_01759

16. 6-Phosphogluconolactonase, EC 3.1.1.31
   6-phospho-D-glucono-1-5-lactone + H2O <=> H+ + 6-Phospho-D-gluconate  (cytosol)
   Genes: scc:Spico_0154 or rix:RO1_23160

Genes: acac:EYQ97_09265, phei:NCTC12003_01174, mbj:KQ51_01759, rim:ROI_08940, rix:RO1_21650, rim:ROI_39020, rim:ROI_28050, rix:RO1_36680, salx:SALLE_v1c03860, rim:ROI_36270, rim:ROI_25430, rix:RO1_37000, rix:RO1_01550, rim:ROI_39040, rim:ROI_41380, rix:RO1_27580, pcay:FRD00_24375, sde:Sde_0612, rix:RO1_39560, arf:AR1Y2_0323, mkr:MKOR_00050, snu:SPNA45_01674, rix:RO1_05860, scc:Spico_0154, rix:RO1_23160, rix:RO1_17310, rix:RO1_37910